Citrate cycle (TCA cycle) - Rhodoferax sp. GW822-FHT02A01
KEGG pathway rhog00020
Organism: Rhodoferax sp. GW822-FHT02A01 (Prokaryotes > Bacteria > Betaproteobacteria > Rhodoferax)
The steps and any description are KEGG's general ones. This genome's genes are matched to them by orthology.
Only part of this genome's gene assignments is listed here.
Class: Metabolism > Carbohydrate metabolism

[Citrate cycle, first carbon oxidation, oxaloacetate => 2-oxoglutarate (module M00010, complete in this genome)]
Step 1: Oxaloacetate + Acetyl-CoA <=> Citrate. Reaction R00351.
Step 2: Citrate <=> Isocitrate. Citrate <=> cis-Aconitate + H2O (R01325, EC 4.2.1.3). Catalysed by aconitate hydratase 2 / 2-methylisocitrate dehydratase: acnB (AAGF34_17070). Then: Isocitrate <=> cis-Aconitate + H2O (R01900, EC 4.2.1.3). Catalysed by aconitate hydratase 2 / 2-methylisocitrate dehydratase: acnB. Alternatively: Citrate <=> Isocitrate (R01324, EC 4.2.1.3). Catalysed by aconitate hydratase 2 / 2-methylisocitrate dehydratase: acnB.
Step 3: Isocitrate => 2-Oxoglutarate. Reaction R01899 then R00268 or R00267 or R00709.

[Further reactions]
- [Dihydrolipoyllysine-residue succinyltransferase] S-succinyldihydrolipoyllysine <=> Succinyl-CoA + Enzyme N6-(dihydrolipoyl)lysine. Succinyl-CoA + Enzyme N6-(dihydrolipoyl)lysine <=> CoA + [Dihydrolipoyllysine-residue succinyltransferase] S-succinyldihydrolipoyllysine (R02570, EC 2.3.1.61). Catalysed by 2-oxoglutarate dehydrogenase E2 component (dihydrolipoamide succinyltransferase): odhB (AAGF34_19845).
- Enzyme N6-(dihydrolipoyl)lysine <=> Enzyme N6-(lipoyl)lysine. Enzyme N6-(dihydrolipoyl)lysine + NAD+ <=> Enzyme N6-(lipoyl)lysine + NADH + H+ (R07618, EC 1.8.1.4). Catalysed by dihydrolipoyl dehydrogenase: lpdA (AAGF34_19720), lpdA (AAGF34_19850).
- Succinyl-CoA <=> Succinate. ATP + Succinate + CoA <=> ADP + Orthophosphate + Succinyl-CoA (R00405, EC 6.2.1.5). Catalysed by succinyl-CoA synthetase alpha subunit: sucD (AAGF34_05735), sucD (AAGF34_09105); succinyl-CoA synthetase beta subunit: sucC (AAGF34_05730), sucC (AAGF34_09100).
- Pyruvate + Thiamin diphosphate => 2-(alpha-Hydroxyethyl)thiamine diphosphate. Pyruvate + Thiamin diphosphate <=> 2-(alpha-Hydroxyethyl)thiamine diphosphate + CO2 (R00014, EC 1.2.4.1). Catalysed by pyruvate dehydrogenase E1 component: aceE (AAGF34_19710).
- 2-(alpha-Hydroxyethyl)thiamine diphosphate + Enzyme N6-(lipoyl)lysine <=> [Dihydrolipoyllysine-residue acetyltransferase] S-acetyldihydrolipoyllysine + Thiamin diphosphate (R03270, EC 1.2.4.1). Catalysed by pyruvate dehydrogenase E1 component: aceE.

[Modules complete in this genome]
- Citrate cycle, first carbon oxidation, oxaloacetate => 2-oxoglutarate (M00010)
